One subsystem of Path2Models BMID000000141500, a genome-scale metabolic model of Enterobacter cloacae (strain SCF1): 1 reaction and 4 genes.
The model assigns no subsystems; reactions are grouped by the KEGG pathway of their KEGG reaction, so a group may be only a fragment of its pathway. Arrows are two-way because the pipeline did not curate directions.

reaction | equation | compartment | EC | gene rule | PMID
Acetyl-CoA:carbon-dioxide ligase (ADP-forming) | H(+) + malonyl-CoA(5-) + ADP + phosphate <-> acetyl-CoA(4-) + ATP + bicarbonate | intracellular | 6.4.1.2 | Entcl_0450 or Entcl_0451 or Entcl_1409 or Entcl_3552 | -

Genes: Entcl_0450, Entcl_0451, Entcl_1409, Entcl_3552

Subsystem: Aflatoxin biosynthesis